AGORA2 Klebsiella oxytoca KCTC 1686: Fatty acid synthesis
Organism: Klebsiella oxytoca KCTC 1686
124 reactions and 20 genes.
Reactions are grouped by the subsystem they have in other AGORA2 strains.

reaction | equation | compartment | EC | gene rule | PMID
enoyl-[acyl-carrier-protein] reductase (NADH) (n-C10:0) | H+ + NADH + trans-Dec-2-enoyl-[acyl-carrier protein] -> Decanoyl-ACP (n-C10:0ACP) + NAD+ | cytoplasm | 1.3.1.9 | g.23273.CDS.3761 | -
3-oxoacyl-[acyl-carrier-protein] synthase (n-C12:0) | Decanoyl-ACP (n-C10:0ACP) + H+ + Malonyl-[acyl-carrier protein] -> 3-Oxododecanoyl-[acyl-carrier protein] + acyl carrier protein + CO2 | cytoplasm | 2.3.1.41 | ((g.23273.CDS.26 or g.23273.CDS.3385) and g.23273.CDS.3039) or g.23273.CDS.5349 | -
3-oxoacyl-[acyl-carrier-protein] reductase (n-C12:0) | 3-Oxododecanoyl-[acyl-carrier protein] + H+ + NADPH <-> (R)-3-Hydroxydodecanoyl-[acyl-carrier protein] + NADP+ | cytoplasm | 1.1.1.100 | g.23273.CDS.3287 or g.23273.CDS.3619 or g.23273.CDS.2120 or g.23273.CDS.559 or g.23273.CDS.4981 or g.23273.CDS.2981 or g.23273.CDS.3570 or g.23273.CDS.4442 or g.23273.CDS.3269 or g.23273.CDS.486 or g.23273.CDS.4137 | -
Fatty-acyl-ACP synthase (n-C14:0ACP), reversed | acyl carrier protein + CO2 + H2O + Myristoyl-ACP (n-C14:0ACP) + 2 NADP+ -> Dodecanoyl-ACP (n-C12:0ACP) + 3 H+ + Malonyl-[acyl-carrier protein] + 2 NADPH | cytoplasm | - | - | -
3-oxoacyl-[acyl-carrier-protein] synthase (n-C14:0) | Dodecanoyl-ACP (n-C12:0ACP) + H+ + Malonyl-[acyl-carrier protein] -> 3-Oxotetradecanoyl-[acyl-carrier protein] + acyl carrier protein + CO2 | cytoplasm | 2.3.1.41 | (g.23273.CDS.3039 and (g.23273.CDS.26 or g.23273.CDS.3385)) or g.23273.CDS.5349 | -
3-oxoacyl-[acyl-carrier-protein] reductase (n-C14:0) | 3-Oxotetradecanoyl-[acyl-carrier protein] + H+ + NADPH <-> (R)-3-Hydroxytetradecanoyl-[acyl-carrier protein] + NADP+ | cytoplasm | 1.1.1.100 | g.23273.CDS.4137 or g.23273.CDS.486 or g.23273.CDS.3269 or g.23273.CDS.4442 or g.23273.CDS.3570 or g.23273.CDS.2981 or g.23273.CDS.559 or g.23273.CDS.4981 or g.23273.CDS.2120 or g.23273.CDS.3619 or g.23273.CDS.3287 | -
3-oxoacyl-[acyl-carrier-protein] synthase (n-C10:0) | H+ + Malonyl-[acyl-carrier protein] + Octanoyl-ACP (n-C8:0ACP) -> 3-Oxodecanoyl-[acyl-carrier protein] + acyl carrier protein + CO2 | cytoplasm | 2.3.1.41 | (g.23273.CDS.3039 and (g.23273.CDS.3385 or g.23273.CDS.26)) or g.23273.CDS.5349 | -
3-oxoacyl-[acyl-carrier-protein] reductase (n-C10:0) | 3-Oxodecanoyl-[acyl-carrier protein] + H+ + NADPH <-> (R)-3-Hydroxydecanoyl-[acyl-carrier protein] + NADP+ | cytoplasm | 1.1.1.100 | g.23273.CDS.3269 or g.23273.CDS.4442 or g.23273.CDS.4137 or g.23273.CDS.486 or g.23273.CDS.3619 or g.23273.CDS.3287 or g.23273.CDS.2981 or g.23273.CDS.3570 or g.23273.CDS.2120 or g.23273.CDS.4981 or g.23273.CDS.559 | -
10-methyl-undecanoyl-ACPmalonyl-[acyl-carrier-protein] C-acyltransferase (decarboxylating) | 10-methyl-undecanoyl-ACP + H+ + Malonyl-[acyl-carrier protein] -> 12-methyl-3-oxo-tridecanoyl-ACP + acyl carrier protein + CO2 | cytoplasm | 2.3.1.41 | (g.23273.CDS.3385 or g.23273.CDS.26) and g.23273.CDS.3039 | -
12-methyl-3-oxo-tridecanoyl-ACPNADP+ oxidoreductase | 12-methyl-3-oxo-tridecanoyl-ACP + H+ + NADPH <-> 12-methyl-3-hydroxy-tridecanoyl-ACP + NADP+ | cytoplasm | 1.1.1.100 | g.23273.CDS.4442 or g.23273.CDS.3269 or g.23273.CDS.486 or g.23273.CDS.4137 or g.23273.CDS.3287 or g.23273.CDS.3619 or g.23273.CDS.2120 or g.23273.CDS.4981 or g.23273.CDS.559 or g.23273.CDS.2981 or g.23273.CDS.3570 | -
10-methyl-dodecanoyl-ACPmalonyl-[acyl-carrier-protein] C-acyltransferase (decarboxylating) | 10-methyl-dodecanoyl-ACP + H+ + Malonyl-[acyl-carrier protein] -> 12-methyl-3-oxo-tetra-decanoyl-ACP + acyl carrier protein + CO2 | cytoplasm | 2.3.1.41 | (g.23273.CDS.3385 or g.23273.CDS.26) and g.23273.CDS.3039 | -
12-methyl-3-oxo-tetra-decanoyl-ACPNADP+ oxidoreductase | 12-methyl-3-oxo-tetra-decanoyl-ACP + H+ + NADPH <-> 12-methyl-3-hydroxy-tetra-decanoyl-ACP + NADP+ | cytoplasm | 1.1.1.100 | g.23273.CDS.3269 or g.23273.CDS.4442 or g.23273.CDS.4137 or g.23273.CDS.486 or g.23273.CDS.3619 or g.23273.CDS.3287 or g.23273.CDS.3570 or g.23273.CDS.2981 or g.23273.CDS.559 or g.23273.CDS.4981 or g.23273.CDS.2120 | -
12-methyl-3-hydroxy-tetra-decanoyl-ACP hydro-lyase | 12-methyl-3-hydroxy-tetra-decanoyl-ACP -> 12-methyl-trans-tetra-dec-2-enoyl-ACP + H2O | cytoplasm | 4.2.1.59 | - | -
12-methyl-trans-tetra-dec-2-enoyl-ACPNAD+ oxidoreductase (A-specific) | 12-methyl-trans-tetra-dec-2-enoyl-ACP + H+ + NADH -> 12-methyl-tetra-decanoyl-ACP + NAD+ | cytoplasm | 1.3.1.9 | g.23273.CDS.3761 | -
12-methyl-tetra-decanoyl-ACPmalonyl-[acyl-carrier-protein] C-acyltransferase (decarboxylating) | 12-methyl-tetra-decanoyl-ACP + H+ + Malonyl-[acyl-carrier protein] -> 14-methyl-3-oxo-hexa-decanoyl-ACP + acyl carrier protein + CO2 | cytoplasm | 2.3.1.41 | g.23273.CDS.3039 and (g.23273.CDS.26 or g.23273.CDS.3385) | -
14-methyl-3-oxo-hexa-decanoyl-ACPNADP+ oxidoreductase | 14-methyl-3-oxo-hexa-decanoyl-ACP + H+ + NADPH <-> 14-methyl-3-hydroxy-hexa-decanoyl-ACP + NADP+ | cytoplasm | 1.1.1.100 | g.23273.CDS.3269 or g.23273.CDS.4442 or g.23273.CDS.4137 or g.23273.CDS.486 or g.23273.CDS.3287 or g.23273.CDS.3619 or g.23273.CDS.3570 or g.23273.CDS.2981 or g.23273.CDS.2120 or g.23273.CDS.4981 or g.23273.CDS.559 | -
14-methyl-3-hydroxy-hexa-decanoyl-ACP hydro-lyase | 14-methyl-3-hydroxy-hexa-decanoyl-ACP -> 14-methyl-trans-hexa-dec-2-enoyl-ACP + H2O | cytoplasm | 4.2.1.59 | - | -
14-methyl-trans-hexa-dec-2-enoyl-ACPNAD+ oxidoreductase (A-specific) | 14-methyl-trans-hexa-dec-2-enoyl-ACP + H+ + NADH -> 14-methyl-hexa-decanoyl-ACP + NAD+ | cytoplasm | 1.3.1.9 | g.23273.CDS.3761 | -
11-methyl-dodecanoyl-ACPmalonyl-[acyl-carrier-protein] C-acyltransferase (decarboxylating) | 11-methyl-dodecanoyl-ACP + H+ + Malonyl-[acyl-carrier protein] -> 13-methyl-3-oxo-tetra-decanoyl-ACP + acyl carrier protein + CO2 | cytoplasm | 2.3.1.41 | (g.23273.CDS.26 or g.23273.CDS.3385) and g.23273.CDS.3039 | -
13-methyl-3-oxo-tetra-decanoyl-ACPNADP+ oxidoreductase | 13-methyl-3-oxo-tetra-decanoyl-ACP + H+ + NADPH <-> 13-methyl-3-hydroxy-tetra-decanoyl-ACP + NADP+ | cytoplasm | 1.1.1.100 | g.23273.CDS.4137 or g.23273.CDS.486 or g.23273.CDS.3269 or g.23273.CDS.4442 or g.23273.CDS.2981 or g.23273.CDS.3570 or g.23273.CDS.2120 or g.23273.CDS.4981 or g.23273.CDS.559 or g.23273.CDS.3287 or g.23273.CDS.3619 | -
13-methyl-3-hydroxy-tetra-decanoyl-ACP hydro-lyase | 13-methyl-3-hydroxy-tetra-decanoyl-ACP -> 13-methyl-trans-tetra-dec-2-enoyl-ACP + H2O | cytoplasm | 4.2.1.59 | - | -
13-methyl-trans-tetra-dec-2-enoyl-ACPNAD+ oxidoreductase (A-specific) | 13-methyl-trans-tetra-dec-2-enoyl-ACP + H+ + NADH -> 13-methyl-tetra-decanoyl-ACP + NAD+ | cytoplasm | 1.3.1.9 | g.23273.CDS.3761 | -
13-methyl-tetra-decanoyl-ACPmalonyl-[acyl-carrier-protein] C-acyltransferase (decarboxylating) | 13-methyl-tetra-decanoyl-ACP + H+ + Malonyl-[acyl-carrier protein] -> 15-methyl-3-oxo-hexa-decanoyl-ACP + acyl carrier protein + CO2 | cytoplasm | 2.3.1.41 | (g.23273.CDS.26 or g.23273.CDS.3385) and g.23273.CDS.3039 | -
15-methyl-3-oxo-hexa-decanoyl-ACPNADP+ oxidoreductase | 15-methyl-3-oxo-hexa-decanoyl-ACP + H+ + NADPH <-> 15-methyl-3-hydroxy-hexa-decanoyl-ACP + NADP+ | cytoplasm | 1.1.1.100 | g.23273.CDS.4137 or g.23273.CDS.486 or g.23273.CDS.3269 or g.23273.CDS.4442 or g.23273.CDS.3570 or g.23273.CDS.2981 or g.23273.CDS.2120 or g.23273.CDS.4981 or g.23273.CDS.559 or g.23273.CDS.3619 or g.23273.CDS.3287 | -
15-methyl-3-hydroxy-hexa-decanoyl-ACP hydro-lyase | 15-methyl-3-hydroxy-hexa-decanoyl-ACP -> 15-methyl-trans-hexa-dec-2-enoyl-ACP + H2O | cytoplasm | 4.2.1.59 | - | -
15-methyl-trans-hexa-dec-2-enoyl-ACPNAD+ oxidoreductase (A-specific) | 15-methyl-trans-hexa-dec-2-enoyl-ACP + H+ + NADH -> 15-methyl-hexa-decanoyl-ACP + NAD+ | cytoplasm | 1.3.1.9 | g.23273.CDS.3761 | -
3-oxoacyl-[acyl-carrier-protein] synthase (n-C12:1) | cis-dec-3-enoyl-[acyl-carrier protein] (n-C10:1) + H+ + Malonyl-[acyl-carrier protein] -> 3-oxo-cis-dodec-5-enoyl-[acyl-carrier protein] + acyl carrier protein + CO2 | cytoplasm | 2.3.1.41 | - | -
12-methyl-tridecanoyl-ACPmalonyl-[acyl-carrier-protein] C-acyltransferase (decarboxylating) | 12-methyl-tridecanoyl-ACP + H+ + Malonyl-[acyl-carrier protein] -> 14-methyl-3-oxo-pentadecanoyl-ACP + acyl carrier protein + CO2 | cytoplasm | 2.3.1.41 | g.23273.CDS.3039 and (g.23273.CDS.26 or g.23273.CDS.3385) | -
14-methyl-3-oxo-pentadecanoyl-ACPNADP+ oxidoreductase | 14-methyl-3-oxo-pentadecanoyl-ACP + H+ + NADPH <-> 14-methyl-3-hydroxy-pentadecanoyl-ACP + NADP+ | cytoplasm | 1.1.1.100 | g.23273.CDS.2981 or g.23273.CDS.3570 or g.23273.CDS.559 or g.23273.CDS.4981 or g.23273.CDS.2120 or g.23273.CDS.3619 or g.23273.CDS.3287 or g.23273.CDS.4137 or g.23273.CDS.486 or g.23273.CDS.3269 or g.23273.CDS.4442 | -
3-oxoacyl-[acyl-carrier-protein] synthase (n-C14:1) | cis-dodec-5-enoyl-[acyl-carrier protein] (n-C12:1) + H+ + Malonyl-[acyl-carrier protein] -> 3-oxo-cis-myristol-7-eoyl-[acyl-carrier protein] + acyl carrier protein + CO2 | cytoplasm | 2.3.1.41 | - | -
3-oxoacyl-[acyl-carrier-protein] synthase (n-C16:0) | H+ + Malonyl-[acyl-carrier protein] + Myristoyl-ACP (n-C14:0ACP) -> 3-Oxohexadecanoyl-[acyl-carrier protein] + acyl carrier protein + CO2 | cytoplasm | 2.3.1.41 | ((g.23273.CDS.3385 or g.23273.CDS.26) and g.23273.CDS.3039) or g.23273.CDS.5349 | -
3-oxoacyl-[acyl-carrier-protein] reductase (n-C16:0) | 3-Oxohexadecanoyl-[acyl-carrier protein] + H+ + NADPH <-> R-3-hydroxypalmitoyl-[acyl-carrier protein] + NADP+ | cytoplasm | 1.1.1.100 | g.23273.CDS.3287 or g.23273.CDS.3619 or g.23273.CDS.2120 or g.23273.CDS.4981 or g.23273.CDS.559 or g.23273.CDS.2981 or g.23273.CDS.3570 or g.23273.CDS.4442 or g.23273.CDS.3269 or g.23273.CDS.486 or g.23273.CDS.4137 | -
3-oxoacyl-[acyl-carrier-protein] synthase (n-C16:1) | H+ + Malonyl-[acyl-carrier protein] + cis-tetradec-7-enoyl-[acyl-carrier protein] (n-C14:1) -> 3-oxo-cis-palm-9-eoyl-[acyl-carrier protein] + acyl carrier protein + CO2 | cytoplasm | 2.3.1.41 | - | -
3-oxoacyl-[acyl-carrier-protein] synthase (n-C18:0) | H+ + Malonyl-[acyl-carrier protein] + Palmitoyl-ACP (n-C16:0ACP) -> 3-Oxooctadecanoyl-[acyl-carrier protein] + acyl carrier protein + CO2 | cytoplasm | 2.3.1.41 | g.23273.CDS.3039 and (g.23273.CDS.26 or g.23273.CDS.3385) | -
3-oxoacyl-[acyl-carrier-protein] reductase (n-C18:0) | 3-Oxooctadecanoyl-[acyl-carrier protein] + H+ + NADPH <-> (R)-3-Hydroxyoctadecanoyl-[acyl-carrier protein] + NADP+ | cytoplasm | 1.1.1.100 | g.23273.CDS.2981 or g.23273.CDS.3570 or g.23273.CDS.2120 or g.23273.CDS.4981 or g.23273.CDS.559 or g.23273.CDS.3287 or g.23273.CDS.3619 or g.23273.CDS.4137 or g.23273.CDS.486 or g.23273.CDS.3269 or g.23273.CDS.4442 | -
3-oxoacyl-[acyl-carrier-protein] synthase (n-C18:1) | H+ + cis-hexadec-9-enoyl-[acyl-carrier protein] (n-C16:1) + Malonyl-[acyl-carrier protein] -> 3-oxo-cis-vacc-11-enoyl-[acyl-carrier protein] + acyl carrier protein + CO2 | cytoplasm | 2.3.1.41 | - | -
2-methylpropionyl-ACPmalonyl-[acyl-carrier-protein] C-acyltransferase (decarboxylating) | 2-methylpropionyl-ACP,isobutyryl-ACP + H+ + Malonyl-[acyl-carrier protein] -> 4-methyl-3-oxo-pentanoyl-ACP + acyl carrier protein + CO2 | cytoplasm | 2.3.1.41 | (g.23273.CDS.3385 or g.23273.CDS.26) and g.23273.CDS.3039 | -
4-methyl-3-oxo-pentanoyl-ACPNADP+ oxidoreductase | 4-methyl-3-oxo-pentanoyl-ACP + H+ + NADPH <-> 4-methyl-3-hydroxy-pentanoyl-ACP + NADP+ | cytoplasm | 1.1.1.100 | g.23273.CDS.4442 or g.23273.CDS.3269 or g.23273.CDS.486 or g.23273.CDS.4137 or g.23273.CDS.3619 or g.23273.CDS.3287 or g.23273.CDS.559 or g.23273.CDS.4981 or g.23273.CDS.2120 or g.23273.CDS.3570 or g.23273.CDS.2981 | -
3-methylbutanoyl-ACPmalonyl-[acyl-carrier-protein] C-acyltransferase (decarboxylating) | 3-methylbutanoyl-ACP,isovaleryl-ACP + H+ + Malonyl-[acyl-carrier protein] -> 5-methyl-3-oxo-hexanoyl-ACP + acyl carrier protein + CO2 | cytoplasm | 2.3.1.41 | (g.23273.CDS.3385 or g.23273.CDS.26) and g.23273.CDS.3039 | -
5-methyl-3-oxo-hexanoyl-ACPNADP+ oxidoreductase | 5-methyl-3-oxo-hexanoyl-ACP + H+ + NADPH <-> 5-methyl-3-hydroxy-hexanoyl-ACP + NADP+ | cytoplasm | 1.1.1.100 | g.23273.CDS.3287 or g.23273.CDS.3619 or g.23273.CDS.3570 or g.23273.CDS.2981 or g.23273.CDS.559 or g.23273.CDS.4981 or g.23273.CDS.2120 or g.23273.CDS.3269 or g.23273.CDS.4442 or g.23273.CDS.4137 or g.23273.CDS.486 | -
5-methyl-3-hydroxy-hexanoyl-ACP hydro-lyase | 5-methyl-3-hydroxy-hexanoyl-ACP -> 5-methyl-trans-hex-2-enoyl-ACP + H2O | cytoplasm | 4.2.1.59 | - | -
5-methyl-trans-hex-2-enoyl-ACPNAD+ oxidoreductase (A-specific) | 5-methyl-trans-hex-2-enoyl-ACP + H+ + NADH -> 5-methyl-hexanoyl-ACP + NAD+ | cytoplasm | 1.3.1.9 | g.23273.CDS.3761 | -
5-methyl-hexanoyl-ACPmalonyl-[acyl-carrier-protein] C-acyltransferase (decarboxylating) | 5-methyl-hexanoyl-ACP + H+ + Malonyl-[acyl-carrier protein] -> 7-methyl-3-oxo-octanoyl-ACP + acyl carrier protein + CO2 | cytoplasm | 2.3.1.41 | g.23273.CDS.3039 and (g.23273.CDS.26 or g.23273.CDS.3385) | -
7-methyl-3-oxo-octanoyl-ACPNADP+ oxidoreductase | 7-methyl-3-oxo-octanoyl-ACP + H+ + NADPH <-> 7-methyl-3-hydroxy-octanoyl-ACP + NADP+ | cytoplasm | 1.1.1.100 | g.23273.CDS.486 or g.23273.CDS.4137 or g.23273.CDS.4442 or g.23273.CDS.3269 or g.23273.CDS.2120 or g.23273.CDS.559 or g.23273.CDS.4981 or g.23273.CDS.2981 or g.23273.CDS.3570 or g.23273.CDS.3619 or g.23273.CDS.3287 | -
7-methyl-3-hydroxy-octanoyl-ACP hydro-lyase | 7-methyl-3-hydroxy-octanoyl-ACP -> 7-methyl-trans-oct-2-enoyl-ACP + H2O | cytoplasm | 4.2.1.59 | - | -
7-methyl-trans-oct-2-enoyl-ACPNAD+ oxidoreductase (A-specific) | 7-methyl-trans-oct-2-enoyl-ACP + H+ + NADH -> 7-methyl-octanoyl-ACP + NAD+ | cytoplasm | 1.3.1.9 | g.23273.CDS.3761 | -
7-methyl-octanoyl-ACPmalonyl-[acyl-carrier-protein] C-acyltransferase (decarboxylating) | 7-methyl-octanoyl-ACP + H+ + Malonyl-[acyl-carrier protein] -> 9-methyl-3-oxo-decanoyl-ACP + acyl carrier protein + CO2 | cytoplasm | 2.3.1.41 | (g.23273.CDS.3385 or g.23273.CDS.26) and g.23273.CDS.3039 | -
9-methyl-3-oxo-decanoyl-ACPNADP+ oxidoreductase | 9-methyl-3-oxo-decanoyl-ACP + H+ + NADPH <-> 9-methyl-3-hydroxy-decanoyl-ACP + NADP+ | cytoplasm | 1.1.1.100 | g.23273.CDS.2120 or g.23273.CDS.559 or g.23273.CDS.4981 or g.23273.CDS.2981 or g.23273.CDS.3570 or g.23273.CDS.3287 or g.23273.CDS.3619 or g.23273.CDS.486 or g.23273.CDS.4137 or g.23273.CDS.4442 or g.23273.CDS.3269 | -
9-methyl-3-hydroxy-decanoyl-ACP hydro-lyase | 9-methyl-3-hydroxy-decanoyl-ACP -> 9-methyl-trans-dec-2-enoyl-ACP + H2O | cytoplasm | 4.2.1.59 | - | -
9-methyl-trans-dec-2-enoyl-ACPNAD+ oxidoreductase (A-specific) | 9-methyl-trans-dec-2-enoyl-ACP + H+ + NADH -> 9-methyl-decanoyl-ACP + NAD+ | cytoplasm | 1.3.1.9 | g.23273.CDS.3761 | -
9-methyl-decanoyl-ACPmalonyl-[acyl-carrier-protein] C-acyltransferase (decarboxylating) | 9-methyl-decanoyl-ACP + H+ + Malonyl-[acyl-carrier protein] -> 11-methyl-3-oxo-dodecanoyl-ACP + acyl carrier protein + CO2 | cytoplasm | 2.3.1.41 | (g.23273.CDS.26 or g.23273.CDS.3385) and g.23273.CDS.3039 | -
11-methyl-3-oxo-dodecanoyl-ACPNADP+ oxidoreductase | 11-methyl-3-oxo-dodecanoyl-ACP + H+ + NADPH <-> 11-methyl-3-hydroxy-dodecanoyl-ACP + NADP+ | cytoplasm | 1.1.1.100 | g.23273.CDS.2981 or g.23273.CDS.3570 or g.23273.CDS.2120 or g.23273.CDS.4981 or g.23273.CDS.559 or g.23273.CDS.3287 or g.23273.CDS.3619 or g.23273.CDS.4137 or g.23273.CDS.486 or g.23273.CDS.3269 or g.23273.CDS.4442 | -
11-methyl-3-hydroxy-dodecanoyl-ACP hydro-lyase | 11-methyl-3-hydroxy-dodecanoyl-ACP -> 11-methyl-trans-dodec-2-enoyl-ACP + H2O | cytoplasm | 4.2.1.59 | - | -
11-methyl-trans-dodec-2-enoyl-ACPNAD+ oxidoreductase (A-specific) | 11-methyl-trans-dodec-2-enoyl-ACP + H+ + NADH -> 11-methyl-dodecanoyl-ACP + NAD+ | cytoplasm | 1.3.1.9 | g.23273.CDS.3761 | -
4-methyl-3-oxo-hexanoyl-ACPmalonyl-[acyl-carrier-protein] C-acyltransferase (decarboxylating) | 2-methylbutanoyl-ACP,2-methylbutyryl-ACP + H+ + Malonyl-[acyl-carrier protein] -> 4-methyl-3-oxo-hexanoyl-ACP + acyl carrier protein + CO2 | cytoplasm | 2.3.1.41 | g.23273.CDS.3039 and (g.23273.CDS.3385 or g.23273.CDS.26) | -
4-methyl-3-oxo-hexanoyl-ACPNADP+ oxidoreductase | 4-methyl-3-oxo-hexanoyl-ACP + H+ + NADPH <-> 4-methyl-3-hydroxy-hexanoyl-ACP + NADP+ | cytoplasm | 1.1.1.100 | g.23273.CDS.3619 or g.23273.CDS.3287 or g.23273.CDS.2120 or g.23273.CDS.4981 or g.23273.CDS.559 or g.23273.CDS.2981 or g.23273.CDS.3570 or g.23273.CDS.4442 or g.23273.CDS.3269 or g.23273.CDS.486 or g.23273.CDS.4137 | -
4-methyl-3-hydroxy-hexanoyl-ACP hydro-lyase | 4-methyl-3-hydroxy-hexanoyl-ACP -> 4-methyl-trans-hex-2-enoyl-ACP + H2O | cytoplasm | 4.2.1.59 | - | -
4-methyl-trans-hex-2-enoyl-ACPNAD+ oxidoreductase (A-specific) | 4-methyl-trans-hex-2-enoyl-ACP + H+ + NADH -> 4-methyl-hexanoyl-ACP + NAD+ | cytoplasm | 1.3.1.9 | g.23273.CDS.3761 | -
4-methyl-hexanoyl-ACPmalonyl-[acyl-carrier-protein] C-acyltransferase (decarboxylating) | 4-methyl-hexanoyl-ACP + H+ + Malonyl-[acyl-carrier protein] -> 6-methyl-3-oxo-octanoyl-ACP + acyl carrier protein + CO2 | cytoplasm | 2.3.1.41 | (g.23273.CDS.3385 or g.23273.CDS.26) and g.23273.CDS.3039 | -
6-methyl-3-oxo-octanoyl-ACPNADP+ oxidoreductase | 6-methyl-3-oxo-octanoyl-ACP + H+ + NADPH <-> 6-methyl-3-hydroxy-octanoyl-ACP + NADP+ | cytoplasm | 1.1.1.100 | g.23273.CDS.3287 or g.23273.CDS.3619 or g.23273.CDS.2981 or g.23273.CDS.3570 or g.23273.CDS.4981 or g.23273.CDS.559 or g.23273.CDS.2120 or g.23273.CDS.3269 or g.23273.CDS.4442 or g.23273.CDS.4137 or g.23273.CDS.486 | -
6-methyl-3-hydroxy-octanoyl-ACP hydro-lyase | 6-methyl-3-hydroxy-octanoyl-ACP -> 6-methyl-trans-oct-2-enoyl-ACP + H2O | cytoplasm | 4.2.1.59 | - | -
6-methyl-trans-oct-2-enoyl-ACPNAD+ oxidoreductase (A-specific) | 6-methyl-trans-oct-2-enoyl-ACP + H+ + NADH -> 6-methyl-octanoyl-ACP + NAD+ | cytoplasm | 1.3.1.9 | g.23273.CDS.3761 | -
6-methyl-octanoyl-ACPmalonyl-[acyl-carrier-protein] C-acyltransferase (decarboxylating) | 6-methyl-octanoyl-ACP + H+ + Malonyl-[acyl-carrier protein] -> 8-methyl-3-oxo-decanoyl-ACP + acyl carrier protein + CO2 | cytoplasm | 2.3.1.41 | (g.23273.CDS.26 or g.23273.CDS.3385) and g.23273.CDS.3039 | -
8-methyl-3-oxo-decanoyl-ACPNADP+ oxidoreductase | 8-methyl-3-oxo-decanoyl-ACP + H+ + NADPH <-> 8-methyl-3-hydroxy-decanoyl-ACP + NADP+ | cytoplasm | 1.1.1.100 | g.23273.CDS.3619 or g.23273.CDS.3287 or g.23273.CDS.559 or g.23273.CDS.4981 or g.23273.CDS.2120 or g.23273.CDS.2981 or g.23273.CDS.3570 or g.23273.CDS.4442 or g.23273.CDS.3269 or g.23273.CDS.486 or g.23273.CDS.4137 | -
8-methyl-3-hydroxy-decanoyl-ACP hydro-lyase | 8-methyl-3-hydroxy-decanoyl-ACP -> 8-methyl-trans-dec-2-enoyl-ACP + H2O | cytoplasm | 4.2.1.59 | - | -
8-methyl-trans-dec-2-enoyl-ACPNAD+ oxidoreductase (A-specific) | 8-methyl-trans-dec-2-enoyl-ACP + H+ + NADH -> 8-methyl-decanoyl-ACP + NAD+ | cytoplasm | 1.3.1.9 | g.23273.CDS.3761 | -
8-methyl-decanoyl-ACPmalonyl-[acyl-carrier-protein] C-acyltransferase (decarboxylating) | 8-methyl-decanoyl-ACP + H+ + Malonyl-[acyl-carrier protein] -> 10-methyl-3-oxo-dodecanoyl-ACP + acyl carrier protein + CO2 | cytoplasm | 2.3.1.41 | g.23273.CDS.3039 and (g.23273.CDS.26 or g.23273.CDS.3385) | -
10-methyl-3-oxo-dodecanoyl-ACPNADP+ oxidoreductase | 10-methyl-3-oxo-dodecanoyl-ACP + H+ + NADPH <-> 10-methyl-3-hydroxy-dodecanoyl-ACP + NADP+ | cytoplasm | 1.1.1.100 | g.23273.CDS.4137 or g.23273.CDS.486 or g.23273.CDS.3269 or g.23273.CDS.4442 or g.23273.CDS.3570 or g.23273.CDS.2981 or g.23273.CDS.4981 or g.23273.CDS.559 or g.23273.CDS.2120 or g.23273.CDS.3287 or g.23273.CDS.3619 | -
10-methyl-3-hydroxy-dodecanoyl-ACP hydro-lyase | 10-methyl-3-hydroxy-dodecanoyl-ACP -> 10-methyl-trans-dodec-2-enoyl-ACP + H2O | cytoplasm | 4.2.1.59 | - | -
10-methyl-trans-dodec-2-enoyl-ACPNAD+ oxidoreductase (A-specific) | 10-methyl-trans-dodec-2-enoyl-ACP + H+ + NADH -> 10-methyl-dodecanoyl-ACP + NAD+ | cytoplasm | 1.3.1.9 | g.23273.CDS.3761 | -
4-methyl-pentanoyl-ACPmalonyl-[acyl-carrier-protein] C-acyltransferase (decarboxylating) | 4-methyl-pentanoyl-ACP + H+ + Malonyl-[acyl-carrier protein] -> 6-methyl-3-oxo-heptanoyl-ACP + acyl carrier protein + CO2 | cytoplasm | 2.3.1.41 | g.23273.CDS.3039 and (g.23273.CDS.3385 or g.23273.CDS.26) | -
6-methyl-3-oxo-heptanoyl-ACPNADP+ oxidoreductase | 6-methyl-3-oxo-heptanoyl-ACP + H+ + NADPH <-> 6-methyl-3-hydroxy-heptanoyl-ACP + NADP+ | cytoplasm | 1.1.1.100 | g.23273.CDS.4442 or g.23273.CDS.3269 or g.23273.CDS.486 or g.23273.CDS.4137 or g.23273.CDS.3287 or g.23273.CDS.3619 or g.23273.CDS.4981 or g.23273.CDS.559 or g.23273.CDS.2120 or g.23273.CDS.3570 or g.23273.CDS.2981 | -
3-oxoacyl-[acyl-carrier-protein] synthase (n-C6:0) | Butyryl-ACP (n-C4:0ACP) + H+ + Malonyl-[acyl-carrier protein] -> 3-Oxohexanoyl-[acyl-carrier protein] + acyl carrier protein + CO2 | cytoplasm | 2.3.1.41 | ((g.23273.CDS.26 or g.23273.CDS.3385) and g.23273.CDS.3039) or g.23273.CDS.5349 | -
3-oxoacyl-[acyl-carrier-protein] reductase (n-C6:0) | 3-Oxohexanoyl-[acyl-carrier protein] + H+ + NADPH <-> (R)-3-Hydroxyhexanoyl-[acyl-carrier protein] + NADP+ | cytoplasm | 1.1.1.100 | g.23273.CDS.3619 or g.23273.CDS.3287 or g.23273.CDS.3570 or g.23273.CDS.2981 or g.23273.CDS.4981 or g.23273.CDS.559 or g.23273.CDS.2120 or g.23273.CDS.3269 or g.23273.CDS.4442 or g.23273.CDS.4137 or g.23273.CDS.486 | -
6-methyl-heptanoyl-ACPmalonyl-[acyl-carrier-protein] C-acyltransferase (decarboxylating) | 6-methyl-heptanoyl-ACP + H+ + Malonyl-[acyl-carrier protein] -> 8-methyl-3-oxo-nonanoyl-ACP + acyl carrier protein + CO2 | cytoplasm | 2.3.1.41 | (g.23273.CDS.3385 or g.23273.CDS.26) and g.23273.CDS.3039 | -
8-methyl-3-oxo-nonanoyl-ACPNADP+ oxidoreductase | 8-methyl-3-oxo-nonanoyl-ACP + H+ + NADPH <-> 8-methyl-3-hydroxy-nonanoyl-ACP + NADP+ | cytoplasm | 1.1.1.100 | g.23273.CDS.486 or g.23273.CDS.4137 or g.23273.CDS.4442 or g.23273.CDS.3269 or g.23273.CDS.559 or g.23273.CDS.4981 or g.23273.CDS.2120 or g.23273.CDS.3570 or g.23273.CDS.2981 or g.23273.CDS.3287 or g.23273.CDS.3619 | -
3-oxoacyl-[acyl-carrier-protein] synthase (n-C8:0) | H+ + Hexanoyl-ACP (n-C6:0ACP) + Malonyl-[acyl-carrier protein] -> 3-Oxooctanoyl-[acyl-carrier protein] + acyl carrier protein + CO2 | cytoplasm | 2.3.1.41 | (g.23273.CDS.3039 and (g.23273.CDS.3385 or g.23273.CDS.26)) or g.23273.CDS.5349 | -
3-oxoacyl-[acyl-carrier-protein] reductase (n-C8:0) | 3-Oxooctanoyl-[acyl-carrier protein] + H+ + NADPH <-> (R)-3-Hydroxyoctanoyl-[acyl-carrier protein] + NADP+ | cytoplasm | 1.1.1.100 | g.23273.CDS.3269 or g.23273.CDS.4442 or g.23273.CDS.4137 or g.23273.CDS.486 or g.23273.CDS.3619 or g.23273.CDS.3287 or g.23273.CDS.3570 or g.23273.CDS.2981 or g.23273.CDS.559 or g.23273.CDS.4981 or g.23273.CDS.2120 | -
8-methyl-nonanoyl-ACPmalonyl-[acyl-carrier-protein] C-acyltransferase (decarboxylating) | 8-methyl-nonanoyl-ACP + H+ + Malonyl-[acyl-carrier protein] -> 10-methyl-3-oxo-undecanoyl-ACP + acyl carrier protein + CO2 | cytoplasm | 2.3.1.41 | g.23273.CDS.3039 and (g.23273.CDS.26 or g.23273.CDS.3385) | -
10-methyl-3-oxo-undecanoyl-ACPNADP+ oxidoreductase | 10-methyl-3-oxo-undecanoyl-ACP + H+ + NADPH <-> 10-methyl-3-hydroxy-undecanoyl-ACP + NADP+ | cytoplasm | 1.1.1.100 | g.23273.CDS.4137 or g.23273.CDS.486 or g.23273.CDS.3269 or g.23273.CDS.4442 or g.23273.CDS.3570 or g.23273.CDS.2981 or g.23273.CDS.2120 or g.23273.CDS.559 or g.23273.CDS.4981 or g.23273.CDS.3619 or g.23273.CDS.3287 | -
beta-ketoacyl-ACP synthase | Acetyl-ACP + H+ + Malonyl-[acyl-carrier protein] -> acyl carrier protein + Acetoacetyl-ACP + CO2 | cytoplasm | 2.3.1.41 | ((g.23273.CDS.26 or g.23273.CDS.3385) and g.23273.CDS.3039) or g.23273.CDS.5349 | -
3-oxoacyl-[acyl-carrier-protein] reductase (n-C4:0) | Acetoacetyl-ACP + H+ + NADPH <-> (3R)-3-Hydroxyacyl-[acyl-carrier protein] + NADP+ | cytoplasm | 1.1.1.100 | g.23273.CDS.4442 or g.23273.CDS.3269 or g.23273.CDS.486 or g.23273.CDS.4137 or g.23273.CDS.3619 or g.23273.CDS.3287 or g.23273.CDS.2120 or g.23273.CDS.4981 or g.23273.CDS.559 or g.23273.CDS.2981 or g.23273.CDS.3570 | -
10-methyl-trans-undec-2-enoyl-ACPNAD+ oxidoreductase (A-specific) | 10-methyl-trans-undec-2-enoyl-ACP + H+ + NADH -> 10-methyl-undecanoyl-ACP + NAD+ | cytoplasm | 1.3.1.9 | g.23273.CDS.3761 | -
enoyl-[acyl-carrier-protein] reductase (NADH) (n-C12:0) | H+ + NADH + trans-Dodec-2-enoyl-[acyl-carrier protein] -> Dodecanoyl-ACP (n-C12:0ACP) + NAD+ | cytoplasm | 1.3.1.9 | g.23273.CDS.3761 | -
enoyl-[acyl-carrier-protein] reductase (NADH) (n-C12:1) | H+ + NADH + trans-3-cis-5-dodecenoyl-[acyl-carrier protein] -> cis-dodec-5-enoyl-[acyl-carrier protein] (n-C12:1) + NAD+ | cytoplasm | 1.3.1.9 | - | -
12-methyl-trans-tridec-2-enoyl-ACPNAD+ oxidoreductase (A-specific) | 12-methyl-trans-tridec-2-enoyl-ACP + H+ + NADH -> 12-methyl-tridecanoyl-ACP + NAD+ | cytoplasm | 1.3.1.9 | g.23273.CDS.3761 | -
enoyl-[acyl-carrier-protein] reductase (NADH) (n-C14:0) | H+ + NADH + trans-Tetradec-2-enoyl-[acyl-carrier protein] -> Myristoyl-ACP (n-C14:0ACP) + NAD+ | cytoplasm | 1.3.1.9 | g.23273.CDS.3761 | -
14-methyl-trans-pentadec-2-enoyl-ACPNAD+ oxidoreductase (A-specific) | 14-methyl-trans-pentadec-2-enoyl-ACP + H+ + NADH -> 14-methyl-pentadecanoyl-ACP + NAD+ | cytoplasm | 1.3.1.9 | g.23273.CDS.3761 | -
enoyl-[acyl-carrier-protein] reductase (NADH) (n-C16:0) | H+ + NADH + trans-Hexadec-2-enoyl-[acyl-carrier protein] -> NAD+ + Palmitoyl-ACP (n-C16:0ACP) | cytoplasm | 1.3.1.9 | g.23273.CDS.3761 | -
enoyl-[acyl-carrier-protein] reductase (NADH) (n-C18:0) | H+ + NADH + trans-octadec-2-enoyl-[acyl-carrier protein] -> NAD+ + Octadecanoyl-ACP (n-C18:0ACP) | cytoplasm | 1.3.1.9 | g.23273.CDS.3761 | -
enoyl-[acyl-carrier-protein] reductase (NADH) (n-C4:0) | But-2-enoyl-[acyl-carrier protein] + H+ + NADH -> Butyryl-ACP (n-C4:0ACP) + NAD+ | cytoplasm | 1.3.1.9 | g.23273.CDS.3761 | -
4-methyl-trans-pent-2-enoyl-ACPNAD+ oxidoreductase (A-specific) | 4-methyl-trans-pent-2-enoyl-ACP + H+ + NADH -> 4-methyl-pentanoyl-ACP + NAD+ | cytoplasm | 1.3.1.9 | g.23273.CDS.3761 | -
enoyl-[acyl-carrier-protein] reductase (NADH) (n-C6:0) | H+ + NADH + trans-Hex-2-enoyl-[acyl-carrier protein] -> Hexanoyl-ACP (n-C6:0ACP) + NAD+ | cytoplasm | 1.3.1.9 | g.23273.CDS.3761 | -
6-methyl-trans-hept-2-enoyl-ACPNAD+ oxidoreductase (A-specific) | 6-methyl-trans-hept-2-enoyl-ACP + H+ + NADH -> 6-methyl-heptanoyl-ACP + NAD+ | cytoplasm | 1.3.1.9 | g.23273.CDS.3761 | -
enoyl-[acyl-carrier-protein] reductase (NADH) (n-C8:0) | H+ + NADH + trans-Oct-2-enoyl-[acyl-carrier protein] -> NAD+ + Octanoyl-ACP (n-C8:0ACP) | cytoplasm | 1.3.1.9 | g.23273.CDS.3761 | -
8-methyl-trans-non-2-enoyl-ACPNAD+ oxidoreductase (A-specific) | 8-methyl-trans-non-2-enoyl-ACP + H+ + NADH -> 8-methyl-nonanoyl-ACP + NAD+ | cytoplasm | 1.3.1.9 | g.23273.CDS.3761 | -
3-hydroxyacyl-CoA dehydratase (3-hydroxyisobutyryl-CoA) | 2-Methylprop-2-enoyl-CoA + H2O -> (S)-3-Hydroxyisobutyryl-CoA | cytoplasm | 4.2.1.17 | g.23273.CDS.1937 or g.23273.CDS.5534 | -
2-Methylprop-2-enoyl-CoA (2-Methylbut-2-enoyl-CoA) | 2-methylcrotonoyl-CoA(4-) + H2O <-> (2S,3S)-3-hydroxy-2-methylbutanoyl-CoA(4-) | cytoplasm | 4.2.1.17 | g.23273.CDS.1937 or g.23273.CDS.5534 | -
3-hydroxyacyl-CoA dehydrogenase (2-Methylacetoacetyl-CoA) | (2S,3S)-3-hydroxy-2-methylbutanoyl-CoA(4-) + NAD+ <-> 2-methylacetoacetyl-CoA(4-) + H+ + NADH | cytoplasm | 1.1.1.35 | ((g.23273.CDS.5534 or g.23273.CDS.1937) and unknown gene) or g.23273.CDS.1937 or g.23273.CDS.5534 | -
fatty-acid--CoA ligase (tetradecanoate) | ATP + CoA + tetradecanoate (n-C14:0) <-> AMP + Diphosphate + Tetradecanoyl-CoA (n-C14:0CoA) | cytoplasm | - | g.23273.CDS.629 or g.23273.CDS.4000 | -
C160 Fatty Acid Activation | ATP + CoA + Hexadecanoate (n-C16:0) -> AMP + Palmitoyl-CoA (n-C16:0CoA) + Diphosphate | cytoplasm | 6.2.1.3 | g.23273.CDS.629 or g.23273.CDS.4000 | -
Fatty-Acid- Coenzyme A Ligase (Hexadecenoate) | ATP + CoA + Hexadecenoate (n-C16:1) <-> AMP + Hexadecenoyl-CoA (n-C16:1CoA) + Diphosphate | cytoplasm | - | g.23273.CDS.629 or g.23273.CDS.4000 | -
C180 Fatty Acid Activation | ATP + CoA + octadecanoate (n-C18:0) -> AMP + Diphosphate + Stearoyl-CoA (n-C18:0CoA) | cytoplasm | 6.2.1.3 | g.23273.CDS.4000 or g.23273.CDS.629 | -
C181 Fatty Acid Activation | ATP + CoA + octadecenoate (n-C18:1) -> AMP + Octadecenoyl-CoA (n-C18:1CoA) + Diphosphate | cytoplasm | 6.2.1.3 | g.23273.CDS.4000 or g.23273.CDS.629 | -
fatty-acid--CoA ligase (ANTEISO15) | ATP + CoA + Fatty acid (Anteiso-C15:0) <-> fa4coa,Anteiso-C15:0 CoA Anteisopentadecanoyl-CoA + AMP + Diphosphate | cytoplasm | 6.2.1.3 | g.23273.CDS.629 or g.23273.CDS.4000 | -
fatty-acid--CoA ligase (ANTEISO17) | ATP + CoA + Fatty acid (Anteiso-C17:0) <-> fa12coa,Anteiso-C17:0 CoA Anteisoheptadecanoyl-CoA + AMP + Diphosphate | cytoplasm | 6.2.1.3 | g.23273.CDS.4000 or g.23273.CDS.629 | -
fatty-acid--CoA ligase (ISO14) | ATP + CoA + Fatty acid (Iso-C14:0) <-> AMP + fa1coa,Iso-C14:0 CoA Isotetradecanoyl-CoA + Diphosphate | cytoplasm | 6.2.1.3 | g.23273.CDS.4000 or g.23273.CDS.629 | -
fatty-acid--CoA ligase (ISO15) | ATP + CoA + Fatty acid (Iso-C15:0) <-> AMP + fa3coa,Iso-C15:0 CoA Isopentadecanoyl-CoA + Diphosphate | cytoplasm | 6.2.1.3 | g.23273.CDS.629 or g.23273.CDS.4000 | -
fatty-acid--CoA ligase (ISO16) | ATP + CoA + Fatty acid (iso-C16:0) <-> AMP + fa6coa,Iso-C16:0 CoA Isohexadecanoyl-CoA + Diphosphate | cytoplasm | 6.2.1.3 | g.23273.CDS.4000 or g.23273.CDS.629 | -
fatty-acid--CoA ligase (ISO17) | ATP + CoA + Fatty acid (Iso-C17:0) <-> AMP + fa11coa, Iso-C17:0 CoA Isoheptadecanoyl-CoA + Diphosphate | cytoplasm | 6.2.1.3 | g.23273.CDS.629 or g.23273.CDS.4000 | -
3-hydroxyacyl-CoA dehydrogenase (acetoacetyl-CoA) | Acetoacetyl-CoA + H+ + NADH <-> (S)-3-hydroxybutanoyl-CoA(4-) + NAD+ | cytoplasm | 1.1.1.35 | ((g.23273.CDS.5534 or g.23273.CDS.1937) and unknown gene) or g.23273.CDS.1937 or g.23273.CDS.5534 | -
3-hydroxyacyl-CoA dehydratase (3-hydroxybutanoyl-CoA) | (S)-3-hydroxybutanoyl-CoA(4-) <-> crotonoyl-CoA(4-) + H2O | cytoplasm | 4.2.1.17 | g.23273.CDS.5534 or g.23273.CDS.1937 | -
3-hydroxyacyl-CoA dehydrogenase (3-oxohexanoyl-CoA) | 3-Oxohexanoyl-CoA + H+ + NADH <-> (S)-3-Hydroxyhexanoyl-CoA + NAD+ | cytoplasm | 1.1.1.35 | (unknown gene and (g.23273.CDS.5534 or g.23273.CDS.1937)) or g.23273.CDS.5534 or g.23273.CDS.1937 | -
3-hydroxyacyl-CoA dehydrogenase (3-oxooctanoyl-CoA) | 3-Oxooctanoyl-CoA + H+ + NADH <-> (S)-3-Hydroxyoctanoyl-CoA + NAD+ | cytoplasm | 1.1.1.35 | (unknown gene and (g.23273.CDS.5534 or g.23273.CDS.1937)) or g.23273.CDS.5534 or g.23273.CDS.1937 | -
3-hydroxyacyl-CoA dehydratase (3-hydroxyoctanoyl-CoA) | (S)-3-Hydroxyoctanoyl-CoA <-> H2O + trans-Oct-2-enoyl-CoA | cytoplasm | 4.2.1.17 | g.23273.CDS.1937 or g.23273.CDS.5534 | -
3-hydroxyacyl-CoA dehydrogenase (3-oxodecanoyl-CoA) | 3-Oxodecanoyl-CoA + H+ + NADH <-> (S)-3-Hydroxydecanoyl-CoA + NAD+ | cytoplasm | 1.1.1.35 | ((g.23273.CDS.1937 or g.23273.CDS.5534) and unknown gene) or g.23273.CDS.1937 or g.23273.CDS.5534 | -
3-hydroxyacyl-CoA dehydratase (3-hydroxydecanoyl-CoA) | (S)-3-Hydroxydecanoyl-CoA <-> trans-Dec-2-enoyl-CoA + H2O | cytoplasm | 4.2.1.17 | g.23273.CDS.5534 or g.23273.CDS.1937 | -
3-hydroxyacyl-CoA dehydrogenase (3-oxododecanoyl-CoA) | 3-Oxododecanoyl-CoA + H+ + NADH <-> (S)-3-Hydroxydodecanoyl-CoA + NAD+ | cytoplasm | 1.1.1.35 | (unknown gene and (g.23273.CDS.1937 or g.23273.CDS.5534)) or g.23273.CDS.5534 or g.23273.CDS.1937 | -
3-hydroxyacyl-CoA dehydratase (3-hydroxydodecanoyl-CoA) | (S)-3-Hydroxydodecanoyl-CoA <-> trans-Dodec-2-enoyl-CoA + H2O | cytoplasm | 4.2.1.17 | g.23273.CDS.1937 or g.23273.CDS.5534 | -
3-hydroxyacyl-CoA dehydrogenase (3-oxotetradecanoyl-CoA) | 3-Oxotetradecanoyl-CoA + H+ + NADH <-> (S)-3-Hydroxytetradecanoyl-CoA + NAD+ | cytoplasm | 1.1.1.35 | ((g.23273.CDS.5534 or g.23273.CDS.1937) and unknown gene) or g.23273.CDS.5534 or g.23273.CDS.1937 | -
3-hydroxyacyl-CoA dehydratase (3-hydroxytetradecanoyl-CoA) | (S)-3-Hydroxytetradecanoyl-CoA <-> H2O + trans-Tetradec-2-enoyl-CoA | cytoplasm | 4.2.1.17 | g.23273.CDS.5534 or g.23273.CDS.1937 | -
3-hydroxyacyl-CoA dehydrogenase (3-oxohexadecanoyl-CoA) | 3-oxopalmitoyl-CoA(4-) + H+ + NADH <-> (S)-3-Hydroxyhexadecanoyl-CoA + NAD+ | cytoplasm | 1.1.1.35 | (unknown gene and (g.23273.CDS.5534 or g.23273.CDS.1937)) or g.23273.CDS.1937 or g.23273.CDS.5534 | -
3-hydroxyacyl-CoA dehydratase (3-hydroxyhexadecanoyl-CoA) | (S)-3-Hydroxyhexadecanoyl-CoA <-> H2O + trans-Hexadec-2-enoyl-CoA | cytoplasm | 4.2.1.17 | g.23273.CDS.1937 or g.23273.CDS.5534 | -
3-hydroxyadipyl-CoA dehydrogenase (NADH) | (3S)-3-Hydroxyadipyl-CoA + NAD+ -> H+ + NADH + 3-Oxoadipyl-CoA | cytoplasm | 1.1.1.35 | ((g.23273.CDS.5534 or g.23273.CDS.1937) and unknown gene) or g.23273.CDS.1937 or g.23273.CDS.5534 | -

Genes: g.23273.CDS.3269, g.23273.CDS.4442, g.23273.CDS.4137, g.23273.CDS.486, g.23273.CDS.3619, g.23273.CDS.3287, g.23273.CDS.2981, g.23273.CDS.3570, g.23273.CDS.2120, g.23273.CDS.4981, g.23273.CDS.559, g.23273.CDS.3039, g.23273.CDS.3385, g.23273.CDS.26, g.23273.CDS.5349, g.23273.CDS.3761, g.23273.CDS.5534, g.23273.CDS.1937, g.23273.CDS.629, g.23273.CDS.4000